One subsystem of Model Exported from COBRA Toolbox (sybirg/S12_gem), a genome-scale metabolic model of an organism or community that the file does not name: 4 reactions and 6 genes.

1. 2,3-bisphosphoglycerate-independent phosphoglycerate mutase;2,3-bisphosphoglycerate-dependent phosphoglycerate mutase;cofactor-independent phosphoglycerate mutase
   2-phospho-D-glycerate <-> 3-phospho-D-glycerate  (unknownCompartment1)
   Genes: RPPX_RS11245

2. enolase;phosphoglycerate enolase;phosphopyruvate hydratase
   2-phospho-D-glycerate <-> phosphoenolpyruvate + H2O  (unknownCompartment1)
   Genes: RPPX_RS15495

3. pyruvate kinase
   ADP + phosphoenolpyruvate + H+ -> ATP + pyruvate  (unknownCompartment1)
   Genes: RPPX_RS01615 or RPPX_RS14525

4. pyruvate dehydrogenase
   CoA + NAD+ + pyruvate -> acetyl-CoA + CO2 + NADH  (unknownCompartment1)
   Genes: RPPX_RS01055 or RPPX_RS07580

Subsystem: photosynthetic 3-hydroxybutanoate biosynthesis (engineered)